dTDP-N-acetylviosamine biosynthesis in an organism or community that the file does not name
Subsystem of filtered-Reactions.tbl (DriesClose/Validation-PaRMMoSaHN), a genome-scale metabolic model of an organism or community that the file does not name. It holds 4 reactions and 4 genes.

1. dTDPglucose 4,6-hydro-lyase, EC 4.2.1.46
   dTDPglucose => H2O + dTDP-4-oxo-6-deoxy-D-glucose  (cytosol)
   Genes: HFBJIN_13460 or HFBJIN_24225

2. dTDP-4-acetamido-4,6-dideoxy-D-glucose:2-oxoglutarate aminotransferase, EC 2.6.1.33
   H+ + 2-Oxoglutarate + CoA + dTDP-4-acetamido-4,6-dideoxy-D-glucose <=> L-Glutamate + Acetyl-CoA + dTDP-4-oxo-6-deoxy-D-glucose  (cytosol)
   Genes: HFBJIN_11470

3. dTDP-4-amino-4,6-dideoxy-D-glucose:2-oxoglutarate aminotransferase, EC 2.6.1.33
   2-Oxoglutarate + dTDP-4-amino-4,6-dideoxy-D-glucose <=> L-Glutamate + dTDP-4-oxo-6-deoxy-D-glucose  (cytosol)
   Genes: HFBJIN_11470

4. dTDP-4-amino-4,6-dideoxy-D-galactose:2-oxoglutarate aminotransferase, EC 2.6.1.59
   2-Oxoglutarate + dTDP-4-amino-4,6-dideoxy-D-galactose <=> L-Glutamate + dTDP-4-oxo-6-deoxy-D-glucose  (cytosol)
   Genes: HFBJIN_11470 or HFBJIN_23920